SRR9205746.asm1 (Gibbons-Lab/2021_microbiome_course_data): Cofactor and Prosthetic Group Biosynthesis
Organism: an organism or community that the file does not name
127 reactions and 111 genes.
The model file names no subsystems; reactions are grouped by the subsystem or pathway that their identifiers have in BiGG, VMH, KEGG or MetaCyc, so a group may be only a fragment of its pathway.

- Chorismate + L-Glutamine => 4-amino-4-deoxychorismate + L-Glutamate in the cytosol. 4-amino-4-deoxychorismate synthase (EC 2.6.1.85), encoded by k141_195_76 or k141_195_77 or (k141_195_76 and k141_195_77) or (k141_195_76 and k141_90_121).
- 4-amino-4-deoxychorismate => 4-Aminobenzoate + H+ + Pyruvate in the cytosol. 4-aminobenzoate synthase (EC 4.1.3.38), no gene assigned.
- 4-Aminobenzoate + 6-hydroxymethyl-dihydropterin pyrophosphate => Dihydropteroate + Diphosphate in the cytosol. Dihydropteroate synthase (EC 2.5.1.15), encoded by k141_301_179.
- ATP + Dihydropteroate + L-Glutamate => ADP + 7,8-Dihydrofolate + H+ + Phosphate in the cytosol. Dihydrofolate synthase (EC 6.3.2.12, 6.3.2.17), encoded by k141_198_27.
- 7,8-Dihydrofolate + H+ + Nicotinamide adenine dinucleotide phosphate - reduced <=> Nicotinamide adenine dinucleotide phosphate + 5,6,7,8-Tetrahydrofolate in the cytosol. Dihydrofolate reductase (EC 1.5.1.3), encoded by k141_165_48 or k141_165_49 or k141_170_17.
- Glyceraldehyde 3-phosphate + H+ + Pyruvate => CO2 + 1-deoxy-D-xylulose 5-phosphate in the cytosol. 1-deoxy-D-xylulose 5-phosphate synthase (EC 2.2.1.7), encoded by k141_156_40 or k141_63_46.
- 1-deoxy-D-xylulose 5-phosphate + H+ + Nicotinamide adenine dinucleotide phosphate - reduced => 2-C-methyl-D-erythritol 4-phosphate + Nicotinamide adenine dinucleotide phosphate in the cytosol. 1-deoxy-D-xylulose reductoisomerase (EC 1.1.1.267), encoded by k141_165_82.
- 2-C-methyl-D-erythritol 4-phosphate + CTP + H+ => 4-(cytidine 5'-diphospho)-2-C-methyl-D-erythritol + Diphosphate in the cytosol. 2-C-methyl-D-erythritol 4-phosphate cytidylyltransferase (EC 2.7.7.60), encoded by k141_308_122 or k141_38_7.
- 4-(cytidine 5'-diphospho)-2-C-methyl-D-erythritol + ATP => 2-phospho-4-(cytidine 5'-diphospho)-2-C-methyl-D-erythritol + ADP + H+ in the cytosol. 4-(cytidine 5'-diphospho)-2-C-methyl-D-erythritol kinase (EC 2.7.1.148), encoded by k141_186_2.
- 2-phospho-4-(cytidine 5'-diphospho)-2-C-methyl-D-erythritol => 2-C-methyl-D-erythritol 2,4-cyclodiphosphate + CMP in the cytosol. 2-C-methyl-D-erythritol 2,4-cyclodiphosphate synthase (EC 4.6.1.12), encoded by k141_308_122.
- 2-C-methyl-D-erythritol 2,4-cyclodiphosphate + Nicotinamide adenine dinucleotide - reduced => 1-hydroxy-2-methyl-2-(E)-butenyl 4-diphosphate + H2O + Nicotinamide adenine dinucleotide in the cytosol. 2C-methyl-D-erythritol 2,4 cyclodiphosphate dehydratase, encoded by k141_160_31.
- 1-hydroxy-2-methyl-2-(E)-butenyl 4-diphosphate + H+ + Nicotinamide adenine dinucleotide - reduced => Dimethylallyl diphosphate + H2O + Nicotinamide adenine dinucleotide in the cytosol. 1-hydroxy-2-methyl-2-(E)-butenyl 4-diphosphate reductase (dmpp) (EC 1.17.1.2), encoded by k141_117_67 or k141_165_36.
- Dimethylallyl diphosphate + Isopentenyl diphosphate => Geranyl diphosphate + Diphosphate in the cytosol. Dimethylallyltranstransferase (EC 2.5.1.1), encoded by k141_12_17 or k141_165_39.
- Geranyl diphosphate + Isopentenyl diphosphate => Farnesyl diphosphate + Diphosphate in the cytosol. Geranyltranstransferase (EC 2.5.1.10), encoded by k141_12_17 or k141_165_39 or k141_301_132.
- Farnesyl diphosphate + 5 Isopentenyl diphosphate => All-trans-Octaprenyl diphosphate + 5 Diphosphate in the cytosol. Octaprenyl pyrophosphate synthase (EC 2.5.1.90), encoded by k141_12_17.
- 1,4-Dihydroxy-2-naphthoate + H+ + All-trans-Octaprenyl diphosphate => 2-Demethylmenaquinol 8 + CO2 + Diphosphate in the cytosol. 1,4-dihydroxy-2-naphthoate octaprenyltransferase (EC 2.5.1.74), encoded by k141_165_71.
- 2-Demethylmenaquinol 8 + S-Adenosyl-L-methionine => S-Adenosyl-L-homocysteine + H+ + Menaquinol 8 in the cytosol. S-adenosylmethione:2-demthylmenaquinole methyltransferase (menaquinone 8) (EC 2.1.1.163), encoded by k141_156_79.
- Farnesyl diphosphate + 8 Isopentenyl diphosphate + H+ => 8 Diphosphate + Undecaprenyl diphosphate in the cytosol. Undecaprenyl diphosphate synthase (EC 2.5.1.31), encoded by k141_301_132 or (k141_12_17 and k141_301_132).
- 1-hydroxy-2-methyl-2-(E)-butenyl 4-diphosphate + H+ + Nicotinamide adenine dinucleotide - reduced => H2O + Isopentenyl diphosphate + Nicotinamide adenine dinucleotide in the cytosol. 1-hydroxy-2-methyl-2-(E)-butenyl 4-diphosphate reductase (ipdp) (EC 1.17.1.2), encoded by k141_117_67 or k141_165_36.
- 1-deoxy-D-xylulose 5-phosphate + Nicotinamide adenine dinucleotide + O-Phospho-4-hydroxy-L-threonine => CO2 + 2 H2O + H+ + Nicotinamide adenine dinucleotide - reduced + Pyridoxine 5'-phosphate + Phosphate in the cytosol. Pyridoxine 5'-phosphate synthase, encoded by k141_117_32 or k141_38_2 or (k141_117_32 and k141_38_2).
- O2 + Pyridoxine 5'-phosphate => Hydrogen peroxide + Pyridoxal 5'-phosphate in the cytosol. Pyridoxine 5'-phosphate oxidase (EC 1.4.3.5), encoded by k141_185_69.
- D-Alanine + Pyridoxal 5'-phosphate => Pyridoxamine 5'-phosphate + Pyruvate in the cytosol. D-alanine transaminase, encoded by k141_246_21.
- H2O + Pyridoxamine 5'-phosphate => Phosphate + Pyridoxamine in the cytosol. Hypothetical enyme (EC 3.1.3.74), no gene assigned.
- ATP + Pyridoxamine => ADP + H+ + Pyridoxamine 5'-phosphate in the cytosol. Pyridoxamine kinase (EC 2.7.1.35), encoded by k141_165_175.
- H2O + O2 + Pyridoxamine 5'-phosphate => Hydrogen peroxide + Ammonium + Pyridoxal 5'-phosphate in the cytosol. Pyridoxamine 5'-phosphate oxidase (EC 1.4.3.5), encoded by k141_185_69.
- L-Alanine + Pyridoxal 5'-phosphate => Pyridoxamine 5'-phosphate + Pyruvate in the cytosol. Alanine transaminase, encoded by k141_246_21.
- H2O + Pyridoxal 5'-phosphate => Phosphate + Pyridoxal in the cytosol. Pyridoxal 5-phosphate phosphatase (EC 3.1.3.74), encoded by k141_60_36.
- H2O + Pyridoxine 5'-phosphate => Phosphate + Pyridoxine in the cytosol. Pyridoxine 5-phosphate phosphatase (EC 3.1.3.74), encoded by k141_60_36.
- ATP + Pyridoxine => ADP + H+ + Pyridoxine 5'-phosphate in the cytosol. Pyridoxine kinase (EC 2.7.1.35), encoded by k141_165_175.
- ATP + L-Cysteine + 1-deoxy-D-xylulose 5-phosphate + L-Tyrosine => 4-Hydroxy-benzyl alcohol + 4-Methyl-5-(2-phosphoethyl)-thiazole + L-Alanine + AMP + CO2 + H2O + H+ + Diphosphate in the cytosol. Thiazole phosphate synthesis, encoded by k141_173_82 or k141_239_1 or k141_251_66 or k141_251_70 or (k141_239_1 and k141_251_70) or (k141_251_66 and k141_251_69 and k141_251_70) or (k141_251_64 and k141_251_66 and k141_251_69 and k141_251_70) or (k141_251_66 and k141_251_69 and k141_251_70 and k141_38_6).
- 2-Methyl-4-amino-5-hydroxymethylpyrimidine diphosphate + 4-Methyl-5-(2-phosphoethyl)-thiazole + H+ => Diphosphate + Thiamin monophosphate in the cytosol. Thiamine-phosphate diphosphorylase (EC 2.5.1.3), encoded by k141_212_18 or k141_251_65.
- ATP + Thiamin monophosphate => ADP + Thiamine diphosphate in the cytosol. Thiamine-phosphate kinase (EC 2.7.4.16), encoded by k141_262_5.
- 2-Oxoglutarate + H+ + Thiamine diphosphate => CO2 + Succinate semialdehyde-thiamin diphosphate anion in the cytosol. 2-oxoglutarate decarboxylase (EC 4.1.1.71), encoded by k141_90_120.
- Isochorismate + Succinate semialdehyde-thiamin diphosphate anion => 2-Succinyl-6-hydroxy-2,4-cyclohexadiene-1-carboxylate + Pyruvate + Thiamine diphosphate in the cytosol. 2-succinyl-6-hydroxy-2,4-cyclohexadiene 1-carboxylate synthase, encoded by k141_90_120.
- 2-Succinyl-6-hydroxy-2,4-cyclohexadiene-1-carboxylate => H2O + O-Succinylbenzoate in the cytosol. O-succinylbenzoate-CoA synthase (EC 4.2.1.113), no gene assigned.
- ATP + Coenzyme A + O-Succinylbenzoate => AMP + Diphosphate + O-Succinylbenzoyl-CoA in the cytosol. O-succinylbenzoate-CoA ligase (EC 6.2.1.26), encoded by k141_236_10 or k141_90_2.
- H+ + O-Succinylbenzoyl-CoA => 1,4-dihydroxy-2-napthoyl-CoA + H2O in the cytosol. 1,4-dihydroxy-2-napthoyl-CoA synthase, encoded by k141_90_118.
- 1,4-dihydroxy-2-napthoyl-CoA + H2O => Coenzyme A + 1,4-Dihydroxy-2-naphthoate + H+ in the cytosol. 1,4-dihydroxy-2-napthoyl-CoA thioesterase, encoded by k141_90_122.
- O-Succinylbenzoyl-CoA => Coenzyme A + 1,4-Dihydroxy-2-naphthoate in the cytosol. Naphthoate synthase (EC 4.1.3.36), encoded by k141_90_118.
- H2O + Thiamine diphosphate => H+ + Phosphate + Thiamin monophosphate in the cytosol. Thiamin pyrophosphatase (EC 3.6.1.-, 3.6.1.15), encoded by k141_34_49.
- L-Alanine + H+ + Pimeloyl-CoA <=> 8-Amino-7-oxononanoate + CO2 + Coenzyme A in the cytosol. 8-amino-7-oxononanoate synthase (EC 2.3.1.47), encoded by k141_198_41 or k141_216_51 or k141_223_191.
- 8-Amino-7-oxononanoate + S-Adenosyl-L-methionine <=> S-Adenosyl-4-methylthio-2-oxobutanoate + 7,8-Diaminononanoate in the cytosol. Adenosylmethionine-8-amino-7-oxononanoate transaminase (EC 2.6.1.62), encoded by k141_216_52.
- ATP + CO2 + 7,8-Diaminononanoate => ADP + Dethiobiotin + 3 H+ + Phosphate in the cytosol. Dethiobiotin synthase (EC 6.3.3.3), encoded by k141_216_49.
- L-Cysteine + Dethiobiotin <=> L-Alanine + Biotin + 2 H+ in the cytosol. Biotin synthase (ala-L producing), encoded by k141_216_52.
- Dethiobiotin + 2 Sulfur <=> Biotin + Hydrogen sulfide in the cytosol. Biotin synthase (EC 2.8.1.6), encoded by k141_216_52.
- S-Adenosyl-L-methionine + Dethiobiotin + Sulfur => Biotin + 5'-Deoxyadenosine + H+ + L-Methionine in the cytosol. Biotin synthase (EC 2.8.1.6), encoded by k141_216_52.
- 5'-Deoxyadenosine + H2O => 5'-deoxyribose + Adenine in the cytosol. 5'-deoxyadenosine nuclosidase, no gene assigned.
- 2 S-Adenosyl-L-methionine + Dethiobiotin + Sulfur => Biotin + 2 5'-Deoxyadenosine + 2 L-Methionine in the cytosol. DTBTST, encoded by k141_216_52.
- ATP + L-Glutamate + TRNA (Glu) => AMP + L-Glutamyl-tRNA(Glu) + Diphosphate in the cytosol. Glutamyl-tRNA synthetase (EC 6.1.1.17, 6.1.1.24), encoded by k141_0_22 or k141_63_7.
- L-Glutamyl-tRNA(Glu) + H+ + Nicotinamide adenine dinucleotide phosphate - reduced => L-Glutamate 1-semialdehyde + Nicotinamide adenine dinucleotide phosphate + TRNA (Glu) in the cytosol. Glutamyl-tRNA reductase (EC 1.2.1.70), no gene assigned.
- L-Glutamate 1-semialdehyde <=> 5-Amino-4-oxopentanoate in the cytosol. Glutamate-1-semialdehyde aminotransferase (EC 5.4.3.8), encoded by k141_54_13.
- 2 5-Amino-4-oxopentanoate => 2 H2O + H+ + Porphobilinogen in the cytosol. Porphobilinogen synthase (EC 4.2.1.24), no gene assigned.
- H2O + 4 Porphobilinogen => Hydroxymethylbilane + 4 Ammonium in the cytosol. Hydroxymethylbilane synthase (EC 2.5.1.61, 4.3.1.8), no gene assigned.
- Hydroxymethylbilane => H2O + Uroporphyrinogen III in the cytosol. Uroporphyrinogen-III synthase (EC 4.2.1.75), encoded by k141_251_56.
- 2 S-Adenosyl-L-methionine + Uroporphyrinogen III => 2 S-Adenosyl-L-homocysteine + Dihydrosirohydrochlorin + H+ in the cytosol. Uroporphyrinogen methyltransferase (EC 2.1.1.107), encoded by k141_251_56.
- Dihydrosirohydrochlorin + Nicotinamide adenine dinucleotide => H+ + Nicotinamide adenine dinucleotide - reduced + Sirohydrochlorin in the cytosol. Sirohydrochlorin dehydrogenase (NAD) (EC 1.3.1.76), encoded by k141_251_56.
- Fe2+ + Sirohydrochlorin => 3 H+ + Siroheme in the cytosol. Sirohydrochlorin ferrochelatase (EC 4.99.1.4), encoded by k141_251_56.
- 4 H+ + Uroporphyrinogen III => 4 CO2 + Coproporphyrinogen III in the cytosol. Uroporphyrinogen decarboxylase (uroporphyrinogen III) (EC 4.1.1.37), no gene assigned.
- Coproporphyrinogen III + 2 H+ + O2 => 2 CO2 + 2 H2O + Protoporphyrinogen IX in the cytosol. Coproporphyrinogen oxidase (O2 required) (EC 1.3.3.3), encoded by k141_173_59 or k141_56_37.
- 1.5 O2 + Protoporphyrinogen IX => 3 H2O + Protoporphyrin in the cytosol. Protoporphyrinogen oxidase (aerobic) (EC 1.3.3.4), encoded by k141_301_129.
- Fe2+ + Protoporphyrin => 2 H+ + Protoheme in the cytosol. Ferrochelatase (EC 4.99.1.1), encoded by k141_246_9.
- 2 S-Adenosyl-L-methionine + Coproporphyrinogen III => 2 CO2 + 2 5'-Deoxyadenosine + 2 L-Methionine + Protoporphyrinogen IX in the cytosol. Oxygen Independent coproporphyrinogen-III oxidase (EC 1.3.98.3, 1.3.99.22), encoded by k141_173_59 or k141_214_1 or k141_56_37.
- L-Glutamate + 2-Oxo-3-hydroxy-4-phosphobutanoate <=> 2-Oxoglutarate + O-Phospho-4-hydroxy-L-threonine in the cytosol. O-Phospho-4-hydroxy-L-threonine:2-oxoglutarate aminotransferase (EC 2.6.1.52), encoded by k141_223_149.
- 2-Oxoglutarate + H+ + Isochorismate => 2-succinyl-5-enolpyruvyl-6-hydroxy-3-cyclohexene-1-carboxylate + CO2 in the cytosol. 2-succinyl-5-enolpyruvyl-6-hydroxy-3-cyclohexene-1-carboxylate synthase (EC 2.2.1.9), encoded by k141_90_120.
- 2-succinyl-5-enolpyruvyl-6-hydroxy-3-cyclohexene-1-carboxylate => 2-Succinyl-6-hydroxy-2,4-cyclohexadiene-1-carboxylate + Pyruvate in the cytosol. 2-succinyl-6-hydroxy-2,4-cyclohexadiene 1-carboxylate synthase (EC 4.2.99.20), encoded by k141_90_120.
- H2O + O-Phospho-4-hydroxy-L-threonine => 4-Hydroxy-L-threonine + Phosphate in the cytosol. 4-Hydroxy-L-threonine synthase (EC 4.2.3.1), encoded by k141_301_42.
- Adenosyl cobinamide + ATP => Adenosyl cobinamide phosphate + ADP + H+ in the cytosol. Adenosyl cobinamide kinase (EC 2.7.1.156), encoded by k141_251_4.
- 2-Demethylmenaquinone 8 + S-Adenosyl-L-methionine => S-Adenosyl-L-homocysteine + H+ + Menaquinone 8 in the cytosol. S-adenosylmethione:2-demethylmenaquinone methyltransferase, encoded by k141_156_79.
- L-Aspartate + Menaquinone 8 => H+ + Iminoaspartate + Menaquinol 8 in the cytosol. L-aspartate oxidase, encoded by k141_102_3.
- Dihydroxyacetone phosphate + Iminoaspartate => 2 H2O + Phosphate + Quinolinate in the cytosol. Quinolinate synthase (EC 2.5.1.72), encoded by k141_34_50.
- 2 H+ + 5-Phospho-alpha-D-ribose 1-diphosphate + Quinolinate => CO2 + Nicotinate D-ribonucleotide + Diphosphate in the cytosol. Nicotinate-nucleotide diphosphorylase (carboxylating) (EC 2.4.2.19), encoded by k141_185_54.
- 5-amino-1-(5-phospho-D-ribosyl)imidazole + H2O + Nicotinamide adenine dinucleotide => 4-Amino-2-methyl-5-phosphomethylpyrimidine + 2 Formate + 3 H+ + Nicotinamide adenine dinucleotide - reduced in the cytosol. 4-amino-2-methyl-5-phosphomethylpyrimidine synthetase, encoded by k141_251_67.
- 4-Amino-2-methyl-5-phosphomethylpyrimidine + ATP => 2-Methyl-4-amino-5-hydroxymethylpyrimidine diphosphate + ADP in the cytosol. Phosphomethylpyrimidine kinase (EC 2.7.4.7), encoded by k141_165_175 or k141_212_18.
- L-Aspartate + H+ => Beta-Alanine + CO2 in the cytosol. Aspartate 1-decarboxylase (EC 4.1.1.11, 4.1.1.15), encoded by k141_117_99 or k141_301_182.
- Beta-Alanine + ATP + (R)-Pantoate => AMP + H+ + (R)-Pantothenate + Diphosphate in the cytosol. Pantothenate synthase (EC 6.3.2.1), encoded by k141_117_100.
- ATP + (R)-Pantothenate => D-4'-Phosphopantothenate + ADP + H+ in the cytosol. Pantothenate kinase (EC 2.7.1.33), no gene assigned.
- D-4'-Phosphopantothenate + CTP + L-Cysteine => N-((R)-4-Phosphopantothenoyl)-L-cysteine + CMP + H+ + Diphosphate in the cytosol. Phosphopantothenate-cysteine ligase (EC 6.3.2.5), encoded by k141_198_32.
- N-((R)-4-Phosphopantothenoyl)-L-cysteine + H+ => CO2 + Pantetheine 4'-phosphate in the cytosol. Phosphopantothenoylcysteine decarboxylase (EC 4.1.1.36), encoded by k141_198_32.
- ATP + H+ + Pantetheine 4'-phosphate => Dephospho-CoA + Diphosphate in the cytosol. Pantetheine-phosphate adenylyltransferase (EC 2.7.7.3), encoded by k141_34_11.
- ATP + Dephospho-CoA => ADP + Coenzyme A + H+ in the cytosol. Dephospho-CoA kinase (EC 2.7.1.24), encoded by k141_204_7.
- L-Aspartate + Ubiquinone-8 => H+ + Iminoaspartate + Ubiquinol-8 in the cytosol. L-aspartate oxidase, encoded by k141_102_3.
- L-Aspartate + Fumarate => H+ + Iminoaspartate + Succinate in the cytosol. L-aspartate oxidase (EC 1.5.99), encoded by k141_102_3.
- L-Aspartate + O2 => Hydrogen peroxide + H+ + Iminoaspartate in the cytosol. L-aspartate oxidase (EC 1.4.3.16), encoded by k141_102_3.
- ATP + Coenzyme A + Pimelate => AMP + Pimeloyl-CoA + Diphosphate in the cytosol. 6-carboxyhexanoate-CoA ligase (EC 6.2.1.14), no gene assigned.
- D-Ribulose 5-phosphate => 3,4-dihydroxy-2-butanone 4-phosphate + Formate in the cytosol. 3,4-Dihydroxy-2-butanone-4-phosphate synthase (EC 4.1.99.12), encoded by k141_114_28 or k141_301_58.
- 4-(1-D-Ribitylamino)-5-aminouracil + 3,4-dihydroxy-2-butanone 4-phosphate => 6,7-Dimethyl-8-(1-D-ribityl)lumazine + 2 H2O + Phosphate in the cytosol. Riboflavin synthase (EC 2.5.1.78, 2.5.1.9), encoded by k141_0_15 or k141_110_16 or (k141_0_15 and k141_110_16).
- 2 6,7-Dimethyl-8-(1-D-ribityl)lumazine => 4-(1-D-Ribitylamino)-5-aminouracil + Riboflavin C17H20N4O6 in the cytosol. Riboflavin synthase (EC 2.5.1.9), encoded by k141_0_15 or k141_110_16 or (k141_0_15 and k141_110_16).
- ATP + Riboflavin C17H20N4O6 => ADP + FMN C17H19N4O9P + H+ in the cytosol. Riboflavin kinase (EC 2.7.1.26), encoded by k141_160_12.
- ATP + FMN C17H19N4O9P + H+ => Flavin adenine dinucleotide oxidized + Diphosphate in the cytosol. FMN adenylyltransferase (EC 2.7.7.2), encoded by k141_160_12.
- FMN C17H19N4O9P + H+ + Nicotinamide adenine dinucleotide phosphate - reduced => Reduced FMN + Nicotinamide adenine dinucleotide phosphate in the cytosol. FMN reductase (EC 1.5.1.-, 1.5.1.38, 1.5.1.39), encoded by k141_195_62 or k141_253_176.
- ATP + 1-deoxy-D-xylulose => ADP + 1-deoxy-D-xylulose 5-phosphate + H+ in the cytosol. 1-Deoxy-D-xylulose kinase (EC 2.7.1), encoded by k141_212_16.
- D-Erythrose 4-phosphate + H2O + Nicotinamide adenine dinucleotide <=> 4-Phospho-D-erythronate + 2 H+ + Nicotinamide adenine dinucleotide - reduced in the cytosol. Erythrose 4-phosphate dehydrogenase (EC 1.2.1.72), encoded by k141_110_6.
- 4-Phospho-D-erythronate + Nicotinamide adenine dinucleotide <=> H+ + Nicotinamide adenine dinucleotide - reduced + 2-Oxo-3-hydroxy-4-phosphobutanoate in the cytosol. Erythronate 4-phosphate (4per) dehydrogenase (EC 1.1.1.290), encoded by k141_185_64 or k141_60_58.
- ATP + GDP => AMP + H+ + Guanosine 3',5'-bis(diphosphate) in the cytosol. GDP diphosphokinase (EC 2.7.6.5), encoded by k141_123_61 or k141_127_4.
- H2O + Guanosine 3',5'-bis(diphosphate) => GDP + Diphosphate in the cytosol. Guanosine-3',5'-bis(diphosphate) 3'-diphosphatase (EC 3.1.7.2), encoded by k141_117_62 or k141_123_61.
- Oxidized glutathione + H+ + Nicotinamide adenine dinucleotide phosphate - reduced <=> 2 Reduced glutathione + Nicotinamide adenine dinucleotide phosphate in the cytosol. Glutathione oxidoreductase (EC 1.8.1.7), encoded by k141_185_33 or k141_301_79.
- Reduced glutathione + H2O => Cys Gly + L-Glutamate in the periplasm. Glutathione hydralase (periplasmic) (EC 3.4.19.13), no gene assigned.
- GTP + H2O => 2-Amino-4-hydroxy-6-(erythro-1,2,3-trihydroxypropyl)dihydropteridine triphosphate + Formate + H+ in the cytosol. GTP cyclohydrolase I (EC 3.5.4.16), encoded by k141_38_15.
- 2-Amino-4-hydroxy-6-(erythro-1,2,3-trihydroxypropyl)dihydropteridine triphosphate + H2O => Dihydroneopterin monophosphate + H+ + Diphosphate in the cytosol. Dihydroneopterin triphosphate pyrophosphatase (EC 3.6.1.67), encoded by k141_198_84 or k141_223_135 or k141_253_210.
- Dihydroneopterin monophosphate + H2O => Dihydroneopterin + Phosphate in the cytosol. Dihydroneopterin monophosphate dephosphorylase (EC 3.6.1.-), encoded by k141_223_135 or k141_253_210 or k141_307_4.
- Dihydroneopterin <=> 6-hydroxymethyl dihydropterin + Glycolaldehyde in the cytosol. Dihydroneopterin aldolase reversible (EC 4.1.2.25), encoded by k141_173_41 or k141_253_37.
- 6-hydroxymethyl dihydropterin + ATP => 6-hydroxymethyl-dihydropterin pyrophosphate + AMP + H+ in the cytosol. 6-hydroxymethyl-dihydropterin pyrophosphokinase (EC 2.7.6.3), encoded by k141_209_20 or k141_301_179.
- GTP + 3 H2O => 2,5-Diamino-6-(ribosylamino)-4-(3H)-pyrimidinone 5'-phosphate + Formate + 2 H+ + Diphosphate in the cytosol. GTP cyclohydrolase II (25drapp) (EC 3.5.4.25), encoded by k141_301_58.
- 2,5-Diamino-6-(ribosylamino)-4-(3H)-pyrimidinone 5'-phosphate + H2O + H+ => 5-Amino-6-(5'-phosphoribosylamino)uracil + Ammonium in the cytosol. Diaminohydroxyphosphoribosylaminopryrimidine deaminase (25drapp) (EC 3.5.4.26), encoded by k141_301_130.
- 5-Amino-6-(5'-phosphoribosylamino)uracil + H+ + Nicotinamide adenine dinucleotide phosphate - reduced => 5-Amino-6-(5'-phosphoribitylamino)uracil + Nicotinamide adenine dinucleotide phosphate in the cytosol. 5-amino-6-(5-phosphoribosylamino)uracil reductase (EC 1.1.1.193), encoded by k141_301_130.
- 5-Amino-6-(5'-phosphoribitylamino)uracil + H2O => 4-(1-D-Ribitylamino)-5-aminouracil + Phosphate in the cytosol. Pyrimidine phosphatase (EC 3.1.3.-, 3.1.3.104), encoded by k141_117_114 or (k141_0_15 and k141_110_16).
- ATP + GTP => AMP + Guanosine 3'-diphosphate 5'-triphosphate + H+ in the cytosol. GTP diphosphokinase (EC 2.7.6.5), encoded by k141_123_61 or k141_127_4.
- Guanosine 3'-diphosphate 5'-triphosphate + H2O => GTP + Diphosphate in the cytosol. Guanosine 3'-diphosphate 5'-triphosphate 3'-diphosphatase (EC 3.1.7.2), encoded by k141_117_62 or k141_123_61.
- 4-Methyl-5-(2-hydroxyethyl)-thiazole + ATP => 4-Methyl-5-(2-phosphoethyl)-thiazole + ADP + H+ in the cytosol. Hydroxyethylthiazole kinase (EC 2.7.1.50), encoded by k141_173_82 or k141_251_65 or k141_38_6.
- 4-Amino-5-hydroxymethyl-2-methylpyrimidine + ATP => 4-Amino-2-methyl-5-phosphomethylpyrimidine + ADP + H+ in the cytosol. Hydroxymethylpyrimidine kinase (ATP) (EC 2.7.1.49), encoded by k141_212_18.
- Chorismate <=> Isochorismate in the cytosol. Isochorismate synthase (EC 5.4.4.2), encoded by k141_90_120 or k141_90_121.
- ATP + Lipoate + H+ => Lipoyl-AMP + Diphosphate in the cytosol. Lipoate-ATP adenylate transferase (EC 2.7.7.63, 6.3.1.20), encoded by k141_216_67.
- Lipoyl-AMP => AMP + Lipoate (protein bound) in the cytosol. Lipoyl-adenylate protein ligase, encoded by k141_216_67.
- 3-Methyl-2-oxobutanoate + H2O + 5,10-Methylenetetrahydrofolate => 2-Dehydropantoate + 5,6,7,8-Tetrahydrofolate in the cytosol. 3-methyl-2-oxobutanoate hydroxymethyltransferase (EC 2.1.2.11), encoded by k141_234_3.
- 2-Dehydropantoate + H+ + Nicotinamide adenine dinucleotide phosphate - reduced => Nicotinamide adenine dinucleotide phosphate + (R)-Pantoate in the cytosol. 2-dehydropantoate 2-reductase (EC 1.1.1.169), encoded by k141_165_26.
- H2O + Nicotinamide adenine dinucleotide => AMP + 2 H+ + NMN in the cytosol. NAD diphosphatase (EC 3.6.1.22, 3.6.1.9), encoded by k141_185_35 or k141_212_13 or k141_61_25.
- ATP + H+ + NMN => Nicotinamide adenine dinucleotide + Diphosphate in the cytosol. Nicotinamide-nucleotide adenylyltransferase (EC 2.7.7.1, 2.7.7.18), encoded by k141_165_73.
- H2O + NMN => Ammonium + Nicotinate D-ribonucleotide in the cytosol. Nicotinamide-nucleotide amidase (EC 3.5.1.42), encoded by k141_48_5.
- ATP + Nicotinamide adenine dinucleotide => ADP + H+ + Nicotinamide adenine dinucleotide phosphate in the cytosol. NAD kinase (EC 2.7.1.23), encoded by k141_38_1.
- H2O + Nicotinamide adenine dinucleotide => ADPribose + H+ + Nicotinamide in the cytosol. NAD nucleosidase (EC 3.2.2.5, 3.2.2.6, 3.5.1.-), no gene assigned.
- ATP + Deamino-NAD+ + Ammonium => AMP + H+ + Nicotinamide adenine dinucleotide + Diphosphate in the cytosol. NAD synthase (nh3) (EC 6.3.1.5, 6.3.5.1), encoded by k141_115_28.
- ATP + H2O + Nicotinate + 5-Phospho-alpha-D-ribose 1-diphosphate => ADP + Nicotinate D-ribonucleotide + Phosphate + Diphosphate in the cytosol. Nicotinic acid mononucleotide pyrophosphorylase (EC 6.3.4.21), encoded by k141_165_233.
- ATP + N Ribosylnicotinamide => ADP + H+ + NMN in the cytosol. Ribosylnicotinamide kinase (EC 2.7.1.22), no gene assigned.
- H+ + L-Threonine O-3-phosphate => D-1-Aminopropan-2-ol O-phosphate + CO2 in the cytosol. L threonine phosphate decarboxylase (EC 4.1.1.81), encoded by k141_210_6 or k141_251_9.
- S-Adenosyl-L-methionine + Nicotinamide adenine dinucleotide phosphate - reduced + L-Tyrosine => P-Cresol + 5'-Deoxyadenosine + Dehydroglycine + H+ + L-Methionine + Nicotinamide adenine dinucleotide phosphate in the cytosol. Tyrosine lyase (EC 4.1.99.19), encoded by k141_251_66.
- 2 [4Fe-4S] iron-sulfur cluster + Hydrogen peroxide + 2 H+ => 2 [3Fe-4S] damaged iron-sulfur cluster + 2 Iron (Fe3+) + 2 H2O in the cytosol. Iron-sulfur cluster damage (peroxide, spontaneous), spontaneous (no gene).
- [3Fe-4S] damaged iron-sulfur cluster + Fe2+ => [4Fe-4S] iron-sulfur cluster in the cytosol. Iron-sulfur cluster repair, encoded by k141_37_1.